metaCycRxns (SysBioChalmers/RAVEN): versicolorin B biosynthesis
Organism: an organism or community that the file does not name
9 reactions.

1. RXN-9486
   (1'S,5'S)-averufin + O2 + Red-NADPH-Hemoprotein-Reductases -> hydroxyversicolorone + Flavin + H2O

2. 1'-hydroxyversicolorone reductase (RXN-9489), EC 1.1.1.353
   hydroxyversicolorone + NADPH -> 1,3,6,8-tetrahydroxy-2-[(2S)-1-hydroxy-5-oxohexan-2-yl]anthracene-5,10-dione + NADP
   Evidence: PMID 16349333, 19211038

3. RXN-9492
   1,3,6,8-tetrahydroxy-2-[(2S)-1-hydroxy-5-oxohexan-2-yl]anthracene-5,10-dione + NADPH + O2 + H+ -> (3S)-4-hydroxy-3-[1,3,6,8-tetrahydroxy-9,10-dioxo-9,10-dihydroanthracen-2-yl]butyl acetate + NADP + H2O

4. RXN-9493, EC 3.1.1.94
   (3S)-4-hydroxy-3-[1,3,6,8-tetrahydroxy-9,10-dioxo-9,10-dihydroanthracen-2-yl]butyl acetate + H2O -> Acetate + 1,3,6,8-tetrahydroxy-3-[(2S)-1,4-dihydroxybutan-2-yl]anthracene-5,10-dione

5. RXN-9487
   hydroxyversicolorone + NADPH + O2 + H+ -> 2-[(2S,3S)-2,4,6,8-tetrahydroxy-5,10-dioxo-5,10-dihydroanthra[2,3-b]furan-3-yl]ethyl acetate + NADP + H2O

6. RXN-9490, EC 1.1.1.353
   2-[(2S,3S)-2,4,6,8-tetrahydroxy-5,10-dioxo-5,10-dihydroanthra[2,3-b]furan-3-yl]ethyl acetate + NADPH -> (3S)-4-hydroxy-3-[1,3,6,8-tetrahydroxy-9,10-dioxo-9,10-dihydroanthracen-2-yl]butyl acetate + NADP

7. RXN-9488, EC 3.1.1.94
   2-[(2S,3S)-2,4,6,8-tetrahydroxy-5,10-dioxo-5,10-dihydroanthra[2,3-b]furan-3-yl]ethyl acetate + H2O -> Acetate + (2S,3S)-2,4,6,8-tetrahydroxy-3-(2-hydroxyethyl)anthra[2,3-b]furan-5,10-dione + H+

8. RXN-9494, EC 4.2.1.143
   (2S,3S)-2,4,6,8-tetrahydroxy-3-(2-hydroxyethyl)anthra[2,3-b]furan-5,10-dione -> (3aS,12aR)-4,6-dihydroxy-5,10-dioxo-2,3,3a,5,10,12a-hexahydroanthra[2,3-b]furo[3,2-d]furan-8-olate + H2O

9. virsiconal reductase (RXN-9491), EC 1.1.1.353
   (2S,3S)-2,4,6,8-tetrahydroxy-3-(2-hydroxyethyl)anthra[2,3-b]furan-5,10-dione + NADPH + H+ -> 1,3,6,8-tetrahydroxy-3-[(2S)-1,4-dihydroxybutan-2-yl]anthracene-5,10-dione + NADP